One subsystem of 28025.291 (emmamglass/ProbioticsAndWomensHealth), a genome-scale metabolic model of Bifidobacterium animalis: 8 reactions and 6 genes.
The model file names no subsystems; reactions are grouped by the subsystem or pathway that their identifiers have in BiGG, VMH, KEGG or MetaCyc, so a group may be only a fragment of its pathway.
Identifiers like bla:BLA_0815 are KEGG genes, often of other species, which seem to stand in for this genome's matching genes.

1. Hydroxymethylpyrimidine Kinase (Phosphorylating), EC 2.7.1.49
   Toxopyrimidine + ATP ⇌ ADP + H+ + 4-Amino-5-phosphomethyl-2-methylpyrimidine  (cytosol)
   Genes: bla:BLA_0815

2. Hydroxymethylpyrimidine Phosphokinase, EC 2.7.4.7
   4-Amino-5-phosphomethyl-2-methylpyrimidine + ATP ⇌ 4-Amino-2-methyl-5-diphosphomethylpyrimidine + ADP  (cytosol)
   Genes: bla:BLA_0815

3. Tmp-Ppase, EC 2.5.1.3
   4-Methyl-5--2-phosphoethyl-thiazole + H+ + 4-Amino-2-methyl-5-diphosphomethylpyrimidine ⇌ PPi + Thiamine phosphate  (cytosol)
   Genes: bla:BLA_0815

4. Rxnqt-4191.D, EC 3.1.3.-, 3.1.3.100, 3.1.3.2
   Thiamine phosphate + H2O → Thiamin + Phosphate + H+  (cytosol)
   Genes: psuu:Psuf_007680 or llm:llmg_1854

5. Thiamine Pyrophosphokinase, EC 2.7.6.2
   ATP + Thiamin ⇌ AMP + TPP + H+  (cytosol)
   Genes: bla:BLA_0739

6. Thiamin Diphosphate Phosphohydrolase, EC 3.6.1.15
   TPP + H2O ⇌ Phosphate + H+ + Thiamine phosphate  (cytosol)
   Genes: psuu:Psuf_007680

7. Hydroxyethylthiazole Kinase, EC 2.7.1.50
   4-Methyl-5--2-hydroxyethyl-thiazole + ATP ⇌ ADP + H+ + 4-Methyl-5--2-phosphoethyl-thiazole  (cytosol)
   Genes: blc:Balac_1236

8. 1-Deoxy-D-Xylulose-5-Phosphate Synthase, EC 2.2.1.7
   Pyruvate + H+ + Glyceraldehyde3-phosphate → CO2 + 1-deoxy-D-xylulose5-phosphate  (cytosol)
   Genes: bla:BLA_1120

Genes: psuu:Psuf_007680, llm:llmg_1854, bla:BLA_0739, bla:BLA_0815, blc:Balac_1236, bla:BLA_1120

Subsystem: Thiamine metabolism